# Mismatch repair - Erwinia sp. LJJL01
KEGG pathway erwl03430
Organism: Erwinia sp. LJJL01 (Prokaryotes > Bacteria > Enterobacteria > Erwinia)
Genes are placed on KEGG's reference pathway by orthology. The organism may not use every step.
Only part of this genome's gene assignments is listed here.
Class: Genetic Information Processing > Replication and repair

Genes
  sbcB (ACLI4M_01265): exodeoxyribonuclease I [K01141; EC 3.1.11.1]
  dnaE (ACLI4M_14320): DNA polymerase III subunit alpha [K02337; EC 2.7.7.7]
  dnaN (ACLI4M_09460): DNA polymerase III subunit beta [K02338; EC 2.7.7.7]
  dnaQ (ACLI4M_14465): DNA polymerase III subunit epsilon [K02342; EC 2.7.7.7]
  mutS (ACLI4M_04735): DNA mismatch repair protein MutS [K03555]
  mutL (ACLI4M_12160): DNA mismatch repair protein MutL [K03572]
  mutH (ACLI4M_05065): DNA mismatch repair protein MutH [K03573]
  xseA (ACLI4M_03450): exodeoxyribonuclease VII large subunit [K03601; EC 3.1.11.6]
  xseB (ACLI4M_15180): exodeoxyribonuclease VII small subunit [K03602; EC 3.1.11.6]
  dam (ACLI4M_08045): DNA adenine methylase [K06223; EC 2.1.1.72]
  recJ (ACLI4M_05230): single-stranded-DNA-specific exonuclease [K07462; EC 3.1.-.-]
  exoX (ACLI4M_19475): exodeoxyribonuclease X [K10857; EC 3.1.11.-]
